# Sulfur relay system - Francisella tularensis subsp. holarctica F92
KEGG pathway fts04122
Organism: Francisella tularensis subsp. holarctica F92 (Prokaryotes > Bacteria > other Gammaproteobacteria > Francisella)
The steps and any description are KEGG's general ones. This genome's genes are matched to them by orthology.
Only part of this genome's gene assignments is listed here.
Class: Genetic Information Processing > Folding, sorting and degradation

## Interactions and regulation (reference wiring, genes placed by orthology)
- Key: -> activation, -| inhibition, => induced expression, =| repressed expression, --- binding, -+- dissociation, ..> indirect effect, -/- lost interaction, ... state change.
- F92_03945 [iscS] -> F92_00055 [TST]
- F92_08890 [tusE] -> mnmA (binding/association)

## Genes
- mnmA (F92_00410): tRNA-specific 2-thiouridylase MnmA [K00566; EC 2.8.1.13]
- F92_00055: thiosulfate/3-mercaptopyruvate sulfurtransferase [K01011; EC 2.8.1.1, 2.8.1.2]
- F92_03945: cysteine desulfarase [K04487; EC 2.8.1.7]
- F92_08890: DsrC (dissimilatory sulfite reductase)-like protein [K11179; EC 2.8.1.-]
